One subsystem of Path2Models BMID000000141517, a genome-scale metabolic model of Francisella tularensis subsp. novicida (strain U112): 2 reactions and 6 genes.
The model assigns no subsystems; reactions are grouped by the KEGG pathway of their KEGG reaction, so a group may be only a fragment of its pathway. Arrows are two-way because the pipeline did not curate directions.

- 2-oxoglutarate + L-tyrosine zwitterion <=> 3-(4-hydroxyphenyl)pyruvate + L-glutamate in the intracellular. L-tyrosine:2-oxoglutarate aminotransferase (EC 2.6.1.1, 2.6.1.5, 2.6.1.57, 2.6.1.9), encoded by FTN_0410 or FTN_1146 or FTN_1725 or MetaCyc_GC4M_1724_MONOMER.
- prephenate + NAD(+) <=> NADH(2-) + CO(2) + 3-(4-hydroxyphenyl)pyruvate in the intracellular. Prephenate:NAD+ oxidoreductase(decarboxylating) (EC 1.3.1.12, 1.3.1.43, 1.3.1.52), encoded by FTN_0055 or MetaCyc_GC4M_55_MONOMER.

Genes: FTN_0410, FTN_1146, FTN_1725, MetaCyc_GC4M_1724_MONOMER, FTN_0055, MetaCyc_GC4M_55_MONOMER

Subsystem: Novobiocin biosynthesis